# Metabolic pathways - Caldilinea aerophila (part 3 of 8)
KEGG pathway cap01100
Organism: Caldilinea aerophila (Prokaryotes > Bacteria > Chloroflexota > Caldilinea)
Derived from the reference map by orthology, which does not show that the pathway is active here.

## Heme biosynthesis, plants and bacteria, glutamate => heme (module M00121, partly present)
2. L-Glutamyl-tRNA(Glu) <=> (S)-4-Amino-5-oxopentanoate. L-Glutamyl-tRNA(Glu) + NADPH + H+ <=> (S)-4-Amino-5-oxopentanoate + tRNA(Glu) + NADP+ (R04109, EC 1.2.1.70). Catalysed by glutamyl-tRNA reductase: hemA (CLDAP_19090).
3. (S)-4-Amino-5-oxopentanoate <=> 5-Aminolevulinate. 5-Aminolevulinate <=> (S)-4-Amino-5-oxopentanoate (R02272, EC 5.4.3.8). Catalysed by glutamate-1-semialdehyde 2,1-aminomutase: hemL (CLDAP_19140), hemL (CLDAP_37580).
4. 5-Aminolevulinate <=> Porphobilinogen. 2 5-Aminolevulinate <=> Porphobilinogen + 2 H2O (R00036, EC 4.2.1.24). Catalysed by porphobilinogen synthase: hemB (CLDAP_19120).
5. Porphobilinogen <=> Hydroxymethylbilane. 4 Porphobilinogen + H2O <=> Hydroxymethylbilane + 4 Ammonia (R00084, EC 2.5.1.61). Catalysed by hydroxymethylbilane synthase: hemC (CLDAP_19100).
6. Hydroxymethylbilane <=> Uroporphyrinogen III. Hydroxymethylbilane <=> Uroporphyrinogen III + H2O (R03165, EC 4.2.1.75). Catalysed by uroporphyrinogen III methyltransferase / synthase: hemD (CLDAP_25070).
7. Uroporphyrinogen III <=> Coproporphyrinogen III. Uroporphyrinogen III <=> Coproporphyrinogen III + 4 CO2 (R03197, EC 4.1.1.37). Catalysed by uroporphyrinogen decarboxylase: CLDAP_04880, CLDAP_18360, hemE (CLDAP_19130).
8. Coproporphyrinogen III <=> Protoporphyrinogen IX. Reaction R03220 or R06895. No gene is listed for this step.
9. Protoporphyrinogen IX <=> Protoporphyrin. Protoporphyrinogen IX + 3 Oxygen <=> Protoporphyrin + 3 Hydrogen peroxide (R03222, EC 1.3.3.4). Catalysed by protoporphyrinogen/coproporphyrinogen III oxidase: hemY (CLDAP_19150).
10. Protoporphyrin <=> Heme. Protoporphyrin + Fe2+ <=> Heme + 2 H+ (R00310, EC 4.98.1.1). Catalysed by protoporphyrin/coproporphyrin ferrochelatase: hemH (CLDAP_19080).

## Cobalamin biosynthesis, cobyrinate a,c-diamide => cobalamin (module M00122, partly present)
1. Cob(II)yrinate a,c diamide <=> Adenosyl cobyrinate a,c diamide. 2 ATP + 2 Cob(II)yrinate a,c diamide + [Reduced NADPH---hemoprotein reductase] <=> 2 Triphosphate + 2 Adenosyl cobyrinate a,c diamide + [Oxidized NADPH---hemoprotein reductase] (R12184, EC 2.5.1.17). Catalysed by cob(I)alamin adenosyltransferase: CLDAP_33530; cob(I)alamin adenosyltransferase: cobO (CLDAP_16570).
2. Adenosyl cobyrinate a,c diamide <=> Adenosyl cobyrinate hexaamide. Adenosyl cobyrinate a,c diamide + 4 L-Glutamine + 4 ATP + 4 H2O <=> Adenosyl cobyrinate hexaamide + 4 L-Glutamate + 4 Orthophosphate + 4 ADP (R05225, EC 6.3.5.10). Catalysed by adenosylcobyric acid synthase: cobQ (CLDAP_23850).
3. Adenosyl cobyrinate hexaamide <=> Adenosyl cobinamide. ATP + Adenosyl cobyrinate hexaamide + (R)-1-Aminopropan-2-ol <=> ADP + Orthophosphate + Adenosyl cobinamide (R07302, EC 6.3.1.10). Catalysed by adenosylcobinamide-phosphate synthase: cbiB (CLDAP_23840).
4. Adenosyl cobinamide <=> Adenosyl cobinamide phosphate. Adenosyl cobinamide + ATP <=> Adenosyl cobinamide phosphate + ADP (R05221, EC 2.7.1.156). Catalysed by adenosylcobinamide kinase / adenosylcobinamide-phosphate guanylyltransferase: cobP (CLDAP_13470). Alternatively: Adenosyl cobinamide + GTP <=> Adenosyl cobinamide phosphate + GDP (R06558, EC 2.7.1.156). Catalysed by adenosylcobinamide kinase / adenosylcobinamide-phosphate guanylyltransferase: cobP.
  Alternative to steps 3-4: Adenosyl cobyrinate hexaamide <=> Adenosyl cobinamide phosphate. Adenosyl cobyrinate hexaamide + D-1-Aminopropan-2-ol O-phosphate + ATP <=> Adenosyl cobinamide phosphate + ADP + Orthophosphate (R06529, EC 6.3.1.10). Catalysed by adenosylcobinamide-phosphate synthase: cbiB.
5. Adenosyl cobinamide phosphate <=> Adenosine-GDP-cobinamide. Adenosyl cobinamide phosphate + GTP <=> Adenosine-GDP-cobinamide + Diphosphate (R05222, EC 2.7.7.62). Catalysed by adenosylcobinamide kinase / adenosylcobinamide-phosphate guanylyltransferase: cobP.
6. New starting compound: Dimethylbenzimidazole <=> N1-(5-Phospho-alpha-D-ribosyl)-5,6-dimethylbenzimidazole. Nicotinate D-ribonucleotide + Dimethylbenzimidazole <=> Nicotinate + N1-(5-Phospho-alpha-D-ribosyl)-5,6-dimethylbenzimidazole + H+ (R04148, EC 2.4.2.21). Catalysed by nicotinate-nucleotide--dimethylbenzimidazole phosphoribosyltransferase: cobT (CLDAP_17470).
7. N1-(5-Phospho-alpha-D-ribosyl)-5,6-dimethylbenzimidazole <=> alpha-Ribazole. Reaction R04594. No gene is listed for this step.
8. Adenosine-GDP-cobinamide + alpha-Ribazole <=> Cobamide coenzyme. Cobamide coenzyme + GMP <=> Adenosine-GDP-cobinamide + alpha-Ribazole (R05223, EC 2.7.8.26). Catalysed by adenosylcobinamide-GDP ribazoletransferase: cobS (CLDAP_35950).

## Cobalamin biosynthesis, anaerobic, uroporphyrinogen III => sirohydrochlorin => cobyrinate a,c-diamide (module M00924, partly present)
1. Uroporphyrinogen III <=> Precorrin 2. 2 S-Adenosyl-L-methionine + Uroporphyrinogen III <=> 2 S-Adenosyl-L-homocysteine + Precorrin 2 (R03194, EC 2.1.1.107). Catalysed by uroporphyrin-III C-methyltransferase: CLDAP_18770, CLDAP_23860; uroporphyrinogen III methyltransferase / synthase: hemD.
2. Precorrin 2 <=> Sirohydrochlorin. Precorrin 2 + NAD+ <=> Sirohydrochlorin + NADH + H+ (R03947, EC 1.3.1.76). Catalysed by precorrin-2 dehydrogenase: CLDAP_18780.
3. Sirohydrochlorin <=> Cobalt-sirohydrochlorin. Sirohydrochlorin + Cobalt ion <=> Cobalt-sirohydrochlorin + 2 H+ (R05807, EC 4.99.1.3). Catalysed by sirohydrochlorin cobaltochelatase: cbiX (CLDAP_23930).
4. Cobalt-sirohydrochlorin <=> Cobalt-factor III. Cobalt-sirohydrochlorin + S-Adenosyl-L-methionine <=> Cobalt-factor III + S-Adenosyl-L-homocysteine (R05808, EC 2.1.1.151). Catalysed by precorrin-2/cobalt-factor-2 C20-methyltransferase: cbiL (CLDAP_23890).
5. Cobalt-factor III <=> Cobalt-precorrin 4. Reaction R11580. No gene is listed for this step.
6. Cobalt-precorrin 4 <=> Cobalt-precorrin 5A. Reaction R05810. No gene is listed for this step.
7. Cobalt-precorrin 5A <=> Cobalt-precorrin 5B. Reaction R07772. No gene is listed for this step.
8. Cobalt-precorrin 5B <=> Cobalt-precorrin 6. Cobalt-precorrin 5B + S-Adenosyl-L-methionine <=> Cobalt-precorrin 6 + S-Adenosyl-L-homocysteine (R07773, EC 2.1.1.195). Catalysed by cobalt-precorrin-5B (C1)-methyltransferase: cbiD (CLDAP_23910).
9. Cobalt-precorrin 6 <=> Cobalt-dihydro-precorrin 6. Reaction R05812. No gene is listed for this step.
10. Cobalt-dihydro-precorrin 6 <=> Cobalt-precorrin 7. Cobalt-dihydro-precorrin 6 + S-Adenosyl-L-methionine <=> Cobalt-precorrin 7 + S-Adenosyl-L-homocysteine + CO2 (R07774, EC 2.1.1.196). Catalysed by precorrin-6B C5,15-methyltransferase / cobalt-precorrin-6B C5,C15-methyltransferase: cbiET (CLDAP_23900).
11. Cobalt-precorrin 7 <=> Cobalt-precorrin 8. Cobalt-precorrin 7 + S-Adenosyl-L-methionine <=> Cobalt-precorrin 8 + S-Adenosyl-L-homocysteine (R07775, EC 2.1.1.289). Catalysed by precorrin-6B C5,15-methyltransferase / cobalt-precorrin-6B C5,C15-methyltransferase: cbiET.
12. Cobalt-precorrin 8 <=> Cobyrinate (R05814, EC 5.4.99.60). Catalysed by precorrin-8X/cobalt-precorrin-8 methylmutase: cbiC (CLDAP_23920).
13. Cobyrinate <=> Cob(II)yrinate a,c diamide. Cobyrinate + 2 L-Glutamine + 2 ATP + 2 H2O <=> Cob(II)yrinate a,c diamide + 2 L-Glutamate + 2 ADP + 2 Orthophosphate (R05815, EC 6.3.5.11). Catalysed by cobyrinic acid a,c-diamide synthase: cobB (CLDAP_16560).

## Heme biosynthesis, bacteria, glutamyl-tRNA => coproporphyrin III => heme (module M00926, partly present)
1. L-Glutamyl-tRNA(Glu) <=> (S)-4-Amino-5-oxopentanoate. Reaction R04109 (hemA), as in step 2 of module M00121.
2. (S)-4-Amino-5-oxopentanoate <=> 5-Aminolevulinate. Reaction R02272 (hemL), as in step 3 of module M00121.
3. 5-Aminolevulinate <=> Porphobilinogen. Reaction R00036 (hemB), as in step 4 of module M00121.
4. Porphobilinogen <=> Hydroxymethylbilane. Reaction R00084 (hemC), as in step 5 of module M00121.
5. Hydroxymethylbilane <=> Uroporphyrinogen III. Reaction R03165 (hemD), as in step 6 of module M00121.
6. Uroporphyrinogen III <=> Coproporphyrinogen III. Reaction R03197 (CLDAP_04880, CLDAP_18360, hemE), as in step 7 of module M00121.
7. Coproporphyrinogen III <=> Coproporphyrin III. Coproporphyrinogen III + 3 Oxygen <=> Coproporphyrin III + 3 Hydrogen peroxide (R04178, EC 1.3.3.15). Catalysed by protoporphyrinogen/coproporphyrinogen III oxidase: hemY.
8. Coproporphyrin III <=> Fe-coproporphyrin III. Fe-coproporphyrin III + 2 H+ <=> Coproporphyrin III + Fe2+ (R11329, EC 4.99.1.9). Catalysed by protoporphyrin/coproporphyrin ferrochelatase: hemH.
9. Fe-coproporphyrin III <=> Heme. Reaction R11522. No gene is listed for this step.

## Tetrahydrofolate biosynthesis, GTP => THF (module M00126, partly present)
1. GTP <=> Formamidopyrimidine nucleoside triphosphate. GTP + H2O <=> Formamidopyrimidine nucleoside triphosphate (R00428, EC 3.5.4.16). Catalysed by GTP cyclohydrolase IB: CLDAP_28270.
2. Formamidopyrimidine nucleoside triphosphate <=> 2,5-Diaminopyrimidine nucleoside triphosphate. Formamidopyrimidine nucleoside triphosphate + H2O <=> 2,5-Diaminopyrimidine nucleoside triphosphate + Formate (R05046, EC 3.5.4.16). Catalysed by GTP cyclohydrolase IB: CLDAP_28270.
3. 2,5-Diaminopyrimidine nucleoside triphosphate <=> 2,5-Diamino-6-(5'-triphosphoryl-3',4'-trihydroxy-2'-oxopentyl)-amino-4-oxopyrimidine (R05048, EC 3.5.4.16). Catalysed by GTP cyclohydrolase IB: CLDAP_28270.
4. 2,5-Diamino-6-(5'-triphosphoryl-3',4'-trihydroxy-2'-oxopentyl)-amino-4-oxopyrimidine <=> 7,8-Dihydroneopterin 3'-triphosphate. 7,8-Dihydroneopterin 3'-triphosphate + H2O <=> 2,5-Diamino-6-(5'-triphosphoryl-3',4'-trihydroxy-2'-oxopentyl)-amino-4-oxopyrimidine (R04639, EC 3.5.4.16). Catalysed by GTP cyclohydrolase IB: CLDAP_28270.
5. 7,8-Dihydroneopterin 3'-triphosphate <=> Dihydroneopterin phosphate. Reaction R04638. No gene is listed for this step.
6. Dihydroneopterin phosphate <=> 7,8-Dihydroneopterin. Reaction R04621. No gene is listed for this step.
  Alternative to steps 5-6: 7,8-Dihydroneopterin 3'-triphosphate <=> 7,8-Dihydroneopterin. 7,8-Dihydroneopterin 3'-triphosphate + 3 H2O <=> 7,8-Dihydroneopterin + 3 Orthophosphate (R04620, EC 3.1.3.1). Catalysed by alkaline phosphatase: phoA (CLDAP_23780); alkaline phosphatase D: CLDAP_37120.
7. 7,8-Dihydroneopterin <=> 6-(Hydroxymethyl)-7,8-dihydropterin. Reaction R03504. No gene is listed for this step.
8. 6-(Hydroxymethyl)-7,8-dihydropterin <=> 6-Hydroxymethyl-7,8-dihydropterin diphosphate. ATP + 6-(Hydroxymethyl)-7,8-dihydropterin <=> AMP + 6-Hydroxymethyl-7,8-dihydropterin diphosphate (R03503, EC 2.7.6.3). Catalysed by 2-amino-4-hydroxy-6-hydroxymethyldihydropteridine diphosphokinase: folK (CLDAP_28280).
9. From the product of step 7: 6-(Hydroxymethyl)-7,8-dihydropterin <=> Dihydropteroate. Reaction R03066. No gene is listed for this step.
10. From the product of step 8: 6-Hydroxymethyl-7,8-dihydropterin diphosphate <=> Dihydropteroate. Reaction R03067. No gene is listed for this step.
11. Dihydropteroate <=> Dihydrofolate. ATP + Dihydropteroate + L-Glutamate <=> ADP + Orthophosphate + Dihydrofolate (R02237, EC 6.3.2.12, 6.3.2.17). Catalysed by dihydrofolate synthase / folylpolyglutamate synthase: folC (CLDAP_15620).
12. Dihydrofolate <=> Tetrahydrofolate. Reaction R00936 or R00939. No gene is listed for this step.

## Leucine degradation, leucine => acetoacetate + acetyl-CoA (module M00036, partly present)
1. L-Leucine <=> 4-Methyl-2-oxopentanoate. L-Leucine + 2-Oxoglutarate <=> 4-Methyl-2-oxopentanoate + L-Glutamate (R01090, EC 2.6.1.42). Catalysed by branched-chain amino acid aminotransferase: dat, ilvE.
2. 4-Methyl-2-oxopentanoate + Enzyme N6-(lipoyl)lysine => [Dihydrolipoyllysine-residue (2-methylpropanoyl)transferase] S-(3-methylbutanoyl)dihydrolipoyllysine. 4-Methyl-2-oxopentanoate + Thiamin diphosphate <=> 3-Methyl-1-hydroxybutyl-ThPP + CO2 (R07601, EC 1.2.4.4). Catalysed by 2-oxoisovalerate dehydrogenase E1 component: acoA_acoB (CLDAP_19200), CLDAP_34870. Then: 3-Methyl-1-hydroxybutyl-ThPP + Enzyme N6-(lipoyl)lysine <=> [Dihydrolipoyllysine-residue (2-methylpropanoyl)transferase] S-(3-methylbutanoyl)dihydrolipoyllysine + Thiamin diphosphate (R07602, EC 1.2.4.4). Catalysed by 2-oxoisovalerate dehydrogenase E1 component: acoA_acoB, CLDAP_34870.
3. [Dihydrolipoyllysine-residue (2-methylpropanoyl)transferase] S-(3-methylbutanoyl)dihydrolipoyllysine <=> 3-Methylbutanoyl-CoA + Enzyme N6-(dihydrolipoyl)lysine. 3-Methylbutanoyl-CoA + Enzyme N6-(dihydrolipoyl)lysine <=> CoA + [Dihydrolipoyllysine-residue (2-methylpropanoyl)transferase] S-(3-methylbutanoyl)dihydrolipoyllysine (R04097, EC 2.3.1.168). Catalysed by 2-oxoisovalerate dehydrogenase E2 component (dihydrolipoyl transacylase): CLDAP_15950, bkdB (CLDAP_39190).
4. Enzyme N6-(dihydrolipoyl)lysine <=> Enzyme N6-(lipoyl)lysine. Reaction R07618 (lpd), as in step 6 of module M00009.
5. From the product of step 3: 3-Methylbutanoyl-CoA <=> 3-Methylcrotonyl-CoA. 3-Methylbutanoyl-CoA + FAD <=> 3-Methylcrotonyl-CoA + FADH2 (R04095, EC 1.3.8.7). Catalysed by acyl-CoA dehydrogenase: fadE, CLDAP_29150, CLDAP_36730, CLDAP_39110.
6. 3-Methylcrotonyl-CoA <=> 3-Methylglutaconyl-CoA. ATP + 3-Methylcrotonyl-CoA + HCO3- <=> ADP + Orthophosphate + 3-Methylglutaconyl-CoA (R04138, EC 6.4.1.4). Catalysed by 3-methylcrotonyl-CoA carboxylase beta subunit: accB (CLDAP_38240).
7. 3-Methylglutaconyl-CoA <=> (S)-3-Hydroxy-3-methylglutaryl-CoA. Reaction R02085. No gene is listed for this step.
8. (S)-3-Hydroxy-3-methylglutaryl-CoA <=> Acetoacetate. Reaction R01360. No gene is listed for this step.

## Menaquinone biosynthesis, chorismate (+ polyprenyl-PP) => menaquinol (module M00116, partly present)
1. Chorismate <=> Isochorismate (R01717, EC 5.4.4.2). Catalysed by isochorismate synthase: CLDAP_22860.
2. Isochorismate <=> 2-Succinyl-5-enolpyruvyl-6-hydroxy-3-cyclohexene-1-carboxylate. Isochorismate + 2-Oxoglutarate <=> 2-Succinyl-5-enolpyruvyl-6-hydroxy-3-cyclohexene-1-carboxylate + CO2 (R08165, EC 2.2.1.9). Catalysed by 2-succinyl-5-enolpyruvyl-6-hydroxy-3-cyclohexene-1-carboxylate synthase: menD (CLDAP_22850).
3. 2-Succinyl-5-enolpyruvyl-6-hydroxy-3-cyclohexene-1-carboxylate <=> (1R,6R)-6-Hydroxy-2-succinylcyclohexa-2,4-diene-1-carboxylate. Reaction R08166. No gene is listed for this step.
4. (1R,6R)-6-Hydroxy-2-succinylcyclohexa-2,4-diene-1-carboxylate <=> 2-Succinylbenzoate. 2-Succinylbenzoate + H2O <=> (1R,6R)-6-Hydroxy-2-succinylcyclohexa-2,4-diene-1-carboxylate (R04031, EC 4.2.1.113). Catalysed by o-succinylbenzoate synthase: CLDAP_11570.
5. 2-Succinylbenzoate <=> 2-Succinylbenzoyl-CoA. ATP + 2-Succinylbenzoate + CoA <=> AMP + Diphosphate + 2-Succinylbenzoyl-CoA (R04030, EC 6.2.1.26). Catalysed by o-succinylbenzoate---CoA ligase: menE (CLDAP_27520).
6. 2-Succinylbenzoyl-CoA <=> 1,4-Dihydroxy-2-naphthoyl-CoA. 2-Succinylbenzoyl-CoA <=> 1,4-Dihydroxy-2-naphthoyl-CoA + H2O (R07263, EC 4.1.3.36). Catalysed by naphthoate synthase: menB (CLDAP_22840).
7. 1,4-Dihydroxy-2-naphthoyl-CoA <=> 1,4-Dihydroxy-2-naphthoate. Reaction R07262. No gene is listed for this step.
8. 1,4-Dihydroxy-2-naphthoate + all-trans-Polyprenyl diphosphate <=> Demethylmenaquinol. all-trans-Polyprenyl diphosphate + 1,4-Dihydroxy-2-naphthoate <=> Demethylmenaquinol + Diphosphate + CO2 (R10757, EC 2.5.1.74). Catalysed by 1,4-dihydroxy-2-naphthoate polyprenyltransferase: menA (CLDAP_23320), menA (CLDAP_30590).
9. Demethylmenaquinol <=> Menaquinol. Demethylmenaquinol + S-Adenosyl-L-methionine <=> Menaquinol + S-Adenosyl-L-homocysteine (R09736, EC 2.1.1.163). Catalysed by demethylmenaquinone methyltransferase / 2-methoxy-6-polyprenyl-1,4-benzoquinol methylase: ubiE (CLDAP_15330).

## Formaldehyde assimilation, serine pathway (module M00346, partly present)
1. Glycine <=> L-Serine. Reaction R00945 (glyA), as in step 1 of module M00140.
2. L-Serine <=> Hydroxypyruvate. Reaction R00588. No gene is listed for this step.
3. Hydroxypyruvate <=> D-Glycerate. D-Glycerate + NAD+ <=> Hydroxypyruvate + NADH + H+ (R01388, EC 1.1.1.26). Catalysed by glyoxylate reductase: CLDAP_15480.
4. D-Glycerate <=> 2-Phospho-D-glycerate. D-Glycerate + ATP <=> 2-Phospho-D-glycerate + ADP (R08572, EC 2.7.1.165). Catalysed by glycerate 2-kinase: CLDAP_30990.
5. 2-Phospho-D-glycerate <=> Phosphoenolpyruvate. Reaction R00658 (eno), as in step 9 of module M00001.
6. Phosphoenolpyruvate <=> Oxaloacetate. Reaction R00345 (ppc), as in step 3 of module M00173.
7. Oxaloacetate <=> (S)-Malate. Reaction R00342 (mdh), as in step 10 of module M00009.
8. (S)-Malate <=> L-Malyl-CoA. Reaction R01256. No gene is listed for this step.
9. L-Malyl-CoA <=> Glyoxylate. Reaction R00473. No gene is listed for this step.
10. Glyoxylate <=> Glycine. Reaction R00588. No gene is listed for this step.

## Lysine biosynthesis, succinyl-DAP pathway, aspartate => lysine (module M00016, partly present)
1. L-Aspartate <=> 4-Phospho-L-aspartate. Reaction R00480 (CLDAP_10210), as in step 1 of module M00017.
2. 4-Phospho-L-aspartate <=> L-Aspartate 4-semialdehyde. Reaction R02291 (asd), as in step 2 of module M00017.
3. L-Aspartate 4-semialdehyde <=> (2S,4S)-4-Hydroxy-2,3,4,5-tetrahydrodipicolinate. L-Aspartate 4-semialdehyde + Pyruvate <=> (2S,4S)-4-Hydroxy-2,3,4,5-tetrahydrodipicolinate + H2O (R10147, EC 4.3.3.7). Catalysed by 4-hydroxy-tetrahydrodipicolinate synthase: dapA (CLDAP_12940), dapA (CLDAP_34940).
4. (2S,4S)-4-Hydroxy-2,3,4,5-tetrahydrodipicolinate <=> 2,3,4,5-Tetrahydrodipicolinate. Reaction R04198 or R04199. No gene is listed for this step.
5. 2,3,4,5-Tetrahydrodipicolinate <=> N-Succinyl-2-L-amino-6-oxoheptanedioate. Reaction R04365. No gene is listed for this step.
6. N-Succinyl-2-L-amino-6-oxoheptanedioate <=> N-Succinyl-LL-2,6-diaminoheptanedioate. N-Succinyl-LL-2,6-diaminoheptanedioate + 2-Oxoglutarate <=> N-Succinyl-2-L-amino-6-oxoheptanedioate + L-Glutamate (R04475, EC 2.6.1.17). Catalysed by acetylornithine/N-succinyldiaminopimelate aminotransferase: argD.
7. N-Succinyl-LL-2,6-diaminoheptanedioate <=> LL-2,6-Diaminoheptanedioate. N-Succinyl-LL-2,6-diaminoheptanedioate + H2O <=> Succinate + LL-2,6-Diaminoheptanedioate (R02734, EC 3.5.1.18). Catalysed by succinyl-diaminopimelate desuccinylase: CLDAP_09060.
8. LL-2,6-Diaminoheptanedioate <=> meso-2,6-Diaminoheptanedioate. Reaction R02735. No gene is listed for this step.
9. meso-2,6-Diaminoheptanedioate <=> L-Lysine. meso-2,6-Diaminoheptanedioate <=> L-Lysine + CO2 (R00451, EC 4.1.1.20). Catalysed by diaminopimelate decarboxylase: lysA (CLDAP_31520).

## C5 isoprenoid biosynthesis, mevalonate pathway (module M00095, partly present)
1. Acetyl-CoA <=> Acetoacetyl-CoA. Reaction R00238 (CLDAP_24690, CLDAP_27990, CLDAP_39530, fadA), as in step 28 of module M00087.
2. Acetoacetyl-CoA + Acetyl-CoA <=> (S)-3-Hydroxy-3-methylglutaryl-CoA. (S)-3-Hydroxy-3-methylglutaryl-CoA + CoA <=> Acetyl-CoA + H2O + Acetoacetyl-CoA (R01978, EC 2.3.3.10). Catalysed by hydroxymethylglutaryl-CoA synthase: CLDAP_37790.
3. (S)-3-Hydroxy-3-methylglutaryl-CoA <=> (R)-Mevalonate. (R)-Mevalonate + CoA + 2 NADP+ <=> (S)-3-Hydroxy-3-methylglutaryl-CoA + 2 NADPH + 2 H+ (R02082, EC 1.1.1.34). Catalysed by hydroxymethylglutaryl-CoA reductase (NADPH): CLDAP_00280.
4. (R)-Mevalonate <=> (R)-5-Phosphomevalonate. ATP + (R)-Mevalonate <=> ADP + (R)-5-Phosphomevalonate (R02245, EC 2.7.1.36). Catalysed by mevalonate kinase: mvk (CLDAP_02720).
5. (R)-5-Phosphomevalonate <=> (R)-5-Diphosphomevalonate. Reaction R03245. No gene is listed for this step.
6. (R)-5-Diphosphomevalonate <=> Isopentenyl diphosphate. ATP + (R)-5-Diphosphomevalonate <=> ADP + Orthophosphate + Isopentenyl diphosphate + CO2 (R01121, EC 4.1.1.33). Catalysed by diphosphomevalonate decarboxylase: mvaD (CLDAP_25600).
7. Isopentenyl diphosphate <=> Dimethylallyl diphosphate (R01123, EC 5.3.3.2). Catalysed by isopentenyl-diphosphate Delta-isomerase: fni (CLDAP_15930).

## Pimeloyl-ACP biosynthesis, BioC-BioH pathway, malonyl-ACP => pimeloyl-ACP (module M00572, partly present)
1. Malonyl-[acyl-carrier protein] <=> Malonyl-[acp] methyl ester. Reaction R09543. No gene is listed for this step.
2. Malonyl-[acp] methyl ester <=> 3-Ketoglutaryl-[acp] methyl ester. Malonyl-[acp] methyl ester + Malonyl-[acyl-carrier protein] <=> 3-Ketoglutaryl-[acp] methyl ester + CO2 + Acyl-carrier protein (R10115, EC 2.3.1.179). Catalysed by 3-oxoacyl-[acyl-carrier-protein] synthase II: fabF (CLDAP_06720), fabF (CLDAP_20130), fabF (CLDAP_21400).
3. 3-Ketoglutaryl-[acp] methyl ester <=> 3-Hydroxyglutaryl-[acp] methyl ester. 3-Ketoglutaryl-[acp] methyl ester + NADPH + H+ <=> 3-Hydroxyglutaryl-[acp] methyl ester + NADP+ (R10116, EC 1.1.1.100). Catalysed by 3-oxoacyl-[acyl-carrier protein] reductase: CLDAP_01670, fabG (CLDAP_15710), fabG (CLDAP_24800), fabG (CLDAP_36140).
4. 3-Hydroxyglutaryl-[acp] methyl ester <=> Enoylglutaryl-[acp] methyl ester. Reaction R10117. No gene is listed for this step.
5. Enoylglutaryl-[acp] methyl ester <=> Glutaryl-[acp] methyl ester. Enoylglutaryl-[acp] methyl ester + NADPH + H+ <=> Glutaryl-[acp] methyl ester + NADP+ (R10118, EC 1.3.1.10). Catalysed by enoyl-[acyl-carrier protein] reductase I: fabI (CLDAP_22380).
6. Glutaryl-[acp] methyl ester <=> 3-Ketopimeloyl-[acp] methyl ester. Glutaryl-[acp] methyl ester + Malonyl-[acyl-carrier protein] <=> 3-Ketopimeloyl-[acp] methyl ester + CO2 + Acyl-carrier protein (R10119, EC 2.3.1.179). Catalysed by 3-oxoacyl-[acyl-carrier-protein] synthase II: fabF.
7. 3-Ketopimeloyl-[acp] methyl ester <=> 3-Hydroxypimeloyl-[acp] methyl ester. 3-Ketopimeloyl-[acp] methyl ester + NADPH + H+ <=> 3-Hydroxypimeloyl-[acp] methyl ester + NADP+ (R10120, EC 1.1.1.100). Catalysed by 3-oxoacyl-[acyl-carrier protein] reductase: CLDAP_01670, fabG.
8. 3-Hydroxypimeloyl-[acp] methyl ester <=> Enoylpimeloyl-[acp] methyl ester. Reaction R10121. No gene is listed for this step.
9. Enoylpimeloyl-[acp] methyl ester <=> Pimeloyl-[acyl-carrier protein] methyl ester. Enoylpimeloyl-[acp] methyl ester + NADPH + H+ <=> Pimeloyl-[acyl-carrier protein] methyl ester + NADP+ (R10122, EC 1.3.1.10). Catalysed by enoyl-[acyl-carrier protein] reductase I: fabI.
10. Pimeloyl-[acyl-carrier protein] methyl ester <=> Pimeloyl-[acyl-carrier protein]. Reaction R09725. No gene is listed for this step.

## Adenine ribonucleotide degradation, AMP => Urate (module M00958, partly present)
1. AMP <=> IMP. Reaction R00181. No gene is listed for this step.
2. IMP <=> Inosine. IMP + H2O <=> Inosine + Orthophosphate (R01126, EC 3.1.3.5). Catalysed by 5'-nucleotidase: CLDAP_34850; 5'/3'-nucleotidase: surE (CLDAP_15360).
3. From the substrate of step 1: AMP <=> Adenosine. AMP + H2O <=> Adenosine + Orthophosphate (R00183, EC 3.1.3.5). Catalysed by 5'-nucleotidase: CLDAP_34850; 5'/3'-nucleotidase: surE.
4. Adenosine <=> Inosine. Adenosine + H2O <=> Inosine + Ammonia (R01560, EC 3.5.4.4). Catalysed by purine-nucleoside/S-methyl-5'-thioadenosine phosphorylase / adenosine deaminase: CLDAP_25480.
5. Inosine <=> Hypoxanthine. Inosine + Orthophosphate <=> Hypoxanthine + alpha-D-Ribose 1-phosphate (R01863, EC 2.4.2.1). Catalysed by purine-nucleoside phosphorylase: punA (CLDAP_09010); purine-nucleoside/S-methyl-5'-thioadenosine phosphorylase / adenosine deaminase: CLDAP_25480.
6. Hypoxanthine <=> Xanthine. Hypoxanthine + NAD+ + H2O <=> Xanthine + NADH + H+ (R01768, EC 1.17.1.4). Catalysed by xanthine dehydrogenase FAD-binding subunit: CLDAP_06510.
7. Xanthine <=> Urate. Xanthine + NAD+ + H2O <=> Urate + NADH + H+ (R02103, EC 1.17.1.4). Catalysed by xanthine dehydrogenase FAD-binding subunit: CLDAP_06510.

## UDP-MurNAc biosynthesis, Fru-6P => UDP-MurNAc (module M00995, partly present)
1. D-Fructose 6-phosphate <=> D-Glucosamine 6-phosphate. L-Glutamine + D-Fructose 6-phosphate <=> L-Glutamate + D-Glucosamine 6-phosphate (R00768, EC 2.6.1.16). Catalysed by glutamine---fructose-6-phosphate transaminase (isomerizing): glmS (CLDAP_14390), CLDAP_23110, CLDAP_35980.
2. D-Glucosamine 6-phosphate <=> alpha-D-Glucosamine 1-phosphate. Reaction R02060. No gene is listed for this step.
3. alpha-D-Glucosamine 1-phosphate <=> N-Acetyl-alpha-D-glucosamine 1-phosphate. Acetyl-CoA + alpha-D-Glucosamine 1-phosphate <=> CoA + N-Acetyl-alpha-D-glucosamine 1-phosphate (R05332, EC 2.3.1.157). Catalysed by bifunctional UDP-N-acetylglucosamine pyrophosphorylase / glucosamine-1-phosphate N-acetyltransferase: glmU (CLDAP_13210).
4. N-Acetyl-alpha-D-glucosamine 1-phosphate <=> UDP-N-acetyl-alpha-D-glucosamine. UTP + N-Acetyl-alpha-D-glucosamine 1-phosphate <=> Diphosphate + UDP-N-acetyl-alpha-D-glucosamine (R00416, EC 2.7.7.23). Catalysed by bifunctional UDP-N-acetylglucosamine pyrophosphorylase / glucosamine-1-phosphate N-acetyltransferase: glmU.
5. UDP-N-acetyl-alpha-D-glucosamine <=> UDP-N-acetyl-3-(1-carboxyvinyl)-D-glucosamine. Phosphoenolpyruvate + UDP-N-acetyl-alpha-D-glucosamine <=> UDP-N-acetyl-3-(1-carboxyvinyl)-D-glucosamine + Orthophosphate (R00660, EC 2.5.1.7). Catalysed by UDP-N-acetylglucosamine 1-carboxyvinyltransferase: murA (CLDAP_01710).
6. UDP-N-acetyl-3-(1-carboxyvinyl)-D-glucosamine <=> UDP-N-acetylmuramate. UDP-N-acetylmuramate + NAD+ <=> UDP-N-acetyl-3-(1-carboxyvinyl)-D-glucosamine + NADH + H+ (R03191, EC 1.3.1.98). Catalysed by UDP-N-acetylmuramate dehydrogenase: murB (CLDAP_38060). Alternatively: UDP-N-acetylmuramate + NADP+ <=> UDP-N-acetyl-3-(1-carboxyvinyl)-D-glucosamine + NADPH + H+ (R03192, EC 1.3.1.98). Catalysed by UDP-N-acetylmuramate dehydrogenase: murB.

## CDP-Tyv biosynthesis, Glc-1P => CDP-Par => CDP-Tyv (module M01029, partly present)
1. D-Glucose 1-phosphate <=> CDP-glucose. CTP + D-Glucose 1-phosphate <=> Diphosphate + CDP-glucose (R00956, EC 2.7.7.33). Catalysed by glucose-1-phosphate cytidylyltransferase: ddhA (CLDAP_10500).
2. CDP-glucose <=> CDP-4-dehydro-6-deoxy-D-glucose. CDP-glucose <=> CDP-4-dehydro-6-deoxy-D-glucose + H2O (R02426, EC 4.2.1.45). Catalysed by CDP-glucose 4,6-dehydratase: rfbG (CLDAP_10490).
3. CDP-4-dehydro-6-deoxy-D-glucose <=> CDP-4-dehydro-3,6-dideoxy-D-glucose. CDP-4-dehydro-3,6-dideoxy-D-glucose + NAD+ + H2O <=> CDP-4-dehydro-6-deoxy-D-glucose + NADH + H+ (R03391, EC 1.17.1.1). Catalysed by CDP-4-dehydro-6-deoxyglucose reductase, E1: CLDAP_10480. Alternatively: CDP-4-dehydro-3,6-dideoxy-D-glucose + NADP+ + H2O <=> CDP-4-dehydro-6-deoxy-D-glucose + NADPH + H+ (R03392, EC 1.17.1.1). Catalysed by CDP-4-dehydro-6-deoxyglucose reductase, E1: CLDAP_10480.
4. CDP-4-dehydro-3,6-dideoxy-D-glucose <=> CDP-3,6-dideoxy-D-glucose. CDP-3,6-dideoxy-D-glucose + NADP+ <=> CDP-4-dehydro-3,6-dideoxy-D-glucose + NADPH + H+ (R04265, EC 1.1.1.342). Catalysed by CDP-paratose synthetase: CLDAP_10470.
5. CDP-3,6-dideoxy-D-glucose <=> CDP-3,6-dideoxy-D-mannose (R04266, EC 5.1.3.10). Catalysed by CDP-paratose 2-epimerase: CLDAP_10430, galE (CLDAP_10460).

## Pyrimidine deoxyribonucleotide biosynthesis, UDP => dTTP (module M00938, partly present)
1. UDP <=> dUDP. Reaction R02018 (CLDAP_38000, CLDAP_39690), as in step 7 of module M00053.
2. dUDP <=> dUTP. Reaction R02331 (ndk), as in step 8 of module M00053.
3. dUTP <=> dUMP. Reaction R02100. No gene is listed for this step.
4. dUMP <=> dTMP. 5,10-Methylenetetrahydrofolate + dUMP + NADPH + H+ <=> Tetrahydrofolate + dTMP + NADP+ (R06613, EC 2.1.1.148). Catalysed by thymidylate synthase (FAD): thyX (CLDAP_40180).
5. dTMP <=> dTDP. ATP + dTMP <=> ADP + dTDP (R02094, EC 2.7.4.9). Catalysed by dTMP kinase: tmk (CLDAP_06830).
6. dTDP <=> dTTP. ATP + dTDP <=> ADP + dTTP (R02093, EC 2.7.4.6). Catalysed by nucleoside-diphosphate kinase: ndk.

## Ornithine-ammonia cycle (module M00978, partly present)
1. Ammonia <=> L-Glutamine. ATP + L-Glutamate + Ammonia <=> ADP + Orthophosphate + L-Glutamine (R00253, EC 6.3.1.2). Catalysed by glutamine synthetase: glnA (CLDAP_19720), glnA (CLDAP_19730), glnA (CLDAP_28040).
2. L-Glutamine <=> Carbamoyl phosphate. 2 ATP + L-Glutamine + HCO3- + H2O <=> 2 ADP + Orthophosphate + L-Glutamate + Carbamoyl phosphate (R00575, EC 6.3.5.5). Catalysed by carbamoyl-phosphate synthase large subunit: carB (CLDAP_14630); carbamoyl-phosphate synthase small subunit: carA (CLDAP_16750).
3. Carbamoyl phosphate <=> L-Citrulline. Reaction R01398 (argF), as in step 1 of module M00844.
4. L-Citrulline <=> N-(L-Arginino)succinate. Reaction R01954 (argG), as in step 2 of module M00844.
5. N-(L-Arginino)succinate <=> L-Arginine. Reaction R01086 (argH), as in step 3 of module M00844.
6. L-Arginine <=> CO2 + Ammonia. Reaction R13308. No gene is listed for this step.

## Methylcitrate cycle (module M00982, partly present)
1. Oxaloacetate + Propanoyl-CoA <=> 2-Methylcitrate. Reaction R00931. No gene is listed for this step.
2. 2-Methylcitrate <=> 2-Methyl-trans-aconitate. Reaction R11263. No gene is listed for this step.
3. 2-Methyl-trans-aconitate <=> (Z)-But-2-ene-1,2,3-tricarboxylate. Reaction R11264. No gene is listed for this step.
4. (Z)-But-2-ene-1,2,3-tricarboxylate <=> (2S,3R)-3-Hydroxybutane-1,2,3-tricarboxylate. (2S,3R)-3-Hydroxybutane-1,2,3-tricarboxylate <=> (Z)-But-2-ene-1,2,3-tricarboxylate + H2O (R04425, EC 4.2.1.99). Catalysed by aconitate hydratase A / 2-methylisocitrate dehydratase: acoN.
5. (2S,3R)-3-Hydroxybutane-1,2,3-tricarboxylate <=> Succinate. (2S,3R)-3-Hydroxybutane-1,2,3-tricarboxylate <=> Pyruvate + Succinate (R00409, EC 4.1.3.30). Catalysed by isocitrate/methylisocitrate lyase: aceA.
6. Succinate <=> Fumarate. Reaction R02164 (sdhA, sdhB, sdhC), as in step 8 of module M00009.
7. Fumarate <=> (S)-Malate. Reaction R01082 (fumC), as in step 9 of module M00009.
